Path2Models BMID000000140299: Aminoacyl-tRNA biosynthesis
Organism: Legionella pneumophila (strain Corby)
24 reactions and 27 genes.
The model assigns no subsystems; reactions are grouped by the KEGG pathway of their KEGG reaction, so a group may be only a fragment of its pathway. Arrows are two-way because the pipeline did not curate directions.

1. 10-Formyltetrahydrofolate:L-methionyl-tRNA N-formyltransferase, EC 2.1.2.9
   (6S)-5,6,7,8-tetrahydrofolate + N-formylmethionyl-tRNA(fMet) <=> 10-formyltetrahydrofolate(2-) + Met-tRNA(Met)  (intracellular)
   Genes: LPC_0548

2. L-Methionine:tRNAMet ligase (AMP-forming), EC 6.1.1.10
   H(+) + diphosphate(3-) + AMP + Met-tRNA(Met) <=> ATP + L-methionine zwitterion + tRNA(Met)  (intracellular)
   Genes: LPC_3168

3. L-Cysteine:tRNA(Cys) ligase (AMP-forming), EC 6.1.1.16
   H(+) + ATP + L-cysteine zwitterion + tRNA(Cys) <=> diphosphate(3-) + AMP + L-cysteinyl-tRNA(Cys)  (intracellular)
   Genes: LPC_0732

4. L-glutamate:tRNA(Glu) ligase (AMP-forming), EC 6.1.1.17, 6.1.1.24
   ATP + L-glutamate + tRNA(Glu) <=> diphosphate(3-) + AMP + L-glutamyl-tRNA(Glu)  (intracellular)
   Genes: LPC_1365

5. Glu-tRNA(Gln):L-glutamine amido-ligase(ADP-forming), EC 6.3.5.7
   H2O + ATP + L-glutamine zwitterion + L-glutamyl-tRNA(Glu) <=> 2 H(+) + ADP + L-glutamate + Gln-tRNA(Gln) + phosphate  (intracellular)
   Genes: LPC_1176 or LPC_1177 or LPC_1178

6. L-Glutamine:tRNA(Gln) ligase (AMP-forming), EC 6.1.1.18
   H(+) + diphosphate(3-) + AMP + Gln-tRNA(Gln) <=> ATP + L-glutamine zwitterion + tRNA(Gln)  (intracellular)
   Genes: LPC_0731

7. Asp-tRNA(Asn):L-glutamine amido-ligase (ADP-forming), EC 6.3.5.6
   H2O + ATP + L-glutamine zwitterion + L-aspartyl-tRNA(Asn) <=> 2 H(+) + ADP + L-glutamate + Asn-tRNA(Asn) + phosphate  (intracellular)
   Genes: LPC_1176 or LPC_1177 or LPC_1178

8. L-Asparagine:tRNA(Asn) ligase (AMP-forming), EC 6.1.1.22
   H(+) + diphosphate(3-) + AMP + Asn-tRNA(Asn) <=> L-asparagine zwitterion + ATP + tRNA(Asn)  (intracellular)
   Genes: LPC_1751

9. L-Isoleucine:tRNA(Ile) ligase (AMP-forming), EC 6.1.1.5
   H(+) + diphosphate(3-) + AMP + L-isoleucyl-tRNA(Ile) <=> L-isoleucine zwitterion + ATP + tRNA(Ile)  (intracellular)
   Genes: LPC_2353

10. L-Histidine:tRNA(His) ligase (AMP-forming), EC 6.1.1.21
   H(+) + diphosphate(3-) + AMP + L-histidyl-tRNA(His) <=> L-histidine zwitterion + ATP + tRNA(His)  (intracellular)
   Genes: LPC_0965

11. L-Phenylalanine:tRNA(Ala) ligase (AMP-forming), EC 6.1.1.20
   H(+) + diphosphate(3-) + AMP + L-phenylalanyl-tRNA(Phe) <=> ATP + tRNA(Phe) + L-phenylalanine  (intracellular)
   Genes: LPC_0424 or LPC_0425

12. L-Arginine:tRNA(Arg) ligase (AMP-forming), EC 6.1.1.19
   2 H(+) + diphosphate(3-) + AMP + Arg-tRNA(Arg) <=> ATP + L-argininium(1+) + tRNA(Arg)  (intracellular)
   Genes: LPC_1515

13. glycine:tRNA(Gly) ligase (AMP-forming), EC 6.1.1.14
   H(+) + diphosphate(3-) + AMP + glycyl-tRNA(Gly) <=> glycine + ATP + tRNA(Gly)  (intracellular)
   Genes: LPC_1284 or LPC_1285

14. L-Aspartate:tRNA(Asp) ligase (AMP-forming), EC 6.1.1.12, 6.1.1.23
   ATP + L-aspartate(1-) + tRNA(Asp) <=> diphosphate(3-) + AMP + L-aspartyl-tRNA(Asn)  (intracellular)
   Genes: LPC_0892

15. L-Serine:tRNA(Ser) ligase (AMP-forming), EC 6.1.1.11
   H(+) + diphosphate(3-) + AMP + L-seryl-tRNA(Ser) <=> ATP + L-serine + tRNA(Ser)  (intracellular)
   Genes: LPC_2833

16. L-serine:tRNASec ligase (AMP-forming), EC 6.1.1.11
   H(+) + ATP + L-serine + tRNA(Sec) <=> diphosphate(3-) + AMP + L-seryl-tRNA(Sec)  (intracellular)
   Genes: LPC_2833

17. L-Valine:tRNAVal ligase (AMP-forming), EC 6.1.1.9
   H(+) + diphosphate(3-) + AMP + L-valyl-tRNA(Val) <=> L-valine zwitterion + ATP + tRNA(Val)  (intracellular)
   Genes: LPC_2573

18. L-Alanine:tRNA(Ala) ligase (AMP-forming), EC 6.1.1.7
   H(+) + diphosphate(3-) + AMP + Ala-tRNA(Ala) <=> ATP + L-alanine zwitterion + tRNA(Ala)  (intracellular)
   Genes: LPC_1243

19. L-Lysine:tRNALys ligase (AMP-forming), EC 6.1.1.6
   H(+) + ATP + L-lysinium(1+) + MNXM95609 <=> diphosphate(3-) + AMP + L-lysyl-tRNA(Lys)  (intracellular)
   Genes: LPC_1218 or LPC_2692

20. L-Leucine:tRNA(Leu) ligase (AMP-forming), EC 6.1.1.4
   H(+) + diphosphate(3-) + AMP + Leu-tRNA(Leu) <=> L-leucine zwitterion + ATP + tRNA(Leu)  (intracellular)
   Genes: LPC_0764

21. L-Threonine:tRNA(Thr) ligase (AMP-forming), EC 6.1.1.3
   H(+) + diphosphate(3-) + AMP + L-threonyl-tRNA(Thr) <=> L-threonine zwitterion + ATP + tRNA(Thr)  (intracellular)
   Genes: LPC_0420

22. L-Tryptophan -tRNA(Trp) ligase (AMP-forming), EC 6.1.1.2
   H(+) + diphosphate(3-) + AMP + L-tryptophyl-tRNA(Trp) <=> ATP + tRNA(Trp) + L-tryptophan zwitterion  (intracellular)
   Genes: LPC_0860

23. L-Tyrosine:tRNA(Tyr) ligase (AMP-forming), EC 6.1.1.1
   H(+) + diphosphate(3-) + AMP + L-tyrosyl-tRNA(Tyr) <=> ATP + L-tyrosine zwitterion + tRNA(Tyr)  (intracellular)
   Genes: LPC_2731

24. L-proline:tRNA(Pro) ligase (AMP-forming), EC 6.1.1.15
   H(+) + diphosphate(3-) + AMP + L-prolyl-tRNA(Pro) <=> L-proline + ATP + tRNA(Pro)  (intracellular)
   Genes: LPC_2600